Galactose metabolism in Bifidobacterium longum longum BBMN68
Subsystem of AGORA2 Bifidobacterium longum longum BBMN68, a genome-scale metabolic model of Bifidobacterium longum longum BBMN68, version 2.01. It holds 7 reactions and 9 genes.

1. b-galactosidase, EC 3.2.1.23
   H2O + Lactose -> D-Galactose + D-glucose  (cytosol)
   Genes: 890402.8.peg.1871 or 890402.8.peg.1053 or 890402.8.peg.963

2. Galactokinase, EC 2.7.1.6
   ATP + D-Galactose -> ADP + D-galactopyranose 1-phosphate + H+  (cytosol)
   Genes: 890402.8.peg.1010

3. Galactose-1-Phosphate Uridylyltransferase, EC 2.7.7.10, 2.7.7.64
   D-galactopyranose 1-phosphate + H+ + UTP <-> Diphosphate + UDP-D-galactose(2-)  (cytosol)
   Genes: 890402.8.peg.1011

4. UDPglucose 4-Epimerase, EC 5.1.3.2
   UDPglucose <-> UDP-D-galactose(2-)  (cytosol)
   Genes: 890402.8.peg.1543 or 890402.8.peg.1759 or 890402.8.peg.1732

5. UDPglucose-Hexose-1-Phosphate Uridylyltransferase, EC 2.7.7.12
   D-galactopyranose 1-phosphate + UDPglucose <-> D-Glucose 1-phosphate + UDP-D-galactose(2-)  (cytosol)

6. UTP-Glucose-1-Phosphate Uridylyltransferase, EC 2.7.7.9
   D-Glucose 1-phosphate + H+ + UTP <-> Diphosphate + UDPglucose  (cytosol)
   Genes: 890402.8.peg.441

7. Tagatose-bisphosphate aldolase, EC 4.1.2.40
   D-Tagatose 1,6-biphosphate <-> Dihydroxyacetone phosphate + Glyceraldehyde 3-phosphate  (cytosol)